One subsystem of P1_B8 (Mvgnu/glyclact), a genome-scale metabolic model of an organism or community that the file does not name: 14 reactions and 15 genes.
The model file names no subsystems; reactions are grouped by the subsystem or pathway that their identifiers have in BiGG, VMH, KEGG or MetaCyc, so a group may be only a fragment of its pathway.

- Acetate + ATP <=> Acetyl phosphate + ADP in the cytosol. Acetate kinase (EC 2.7.2.1, 2.7.2.15), encoded by MOOJMJEB_01970. Rhea 11352, 11353; KEGG R00315; MetaNetX MNXR95269.
- Acetyl-CoA + Phosphate <=> Acetyl phosphate + CoA in the cytosol. Phosphotransacetylase (EC 2.3.1.8), encoded by MOOJMJEB_04489. Rhea 19521, 19522; KEGG R00230; MetaNetX MNXR103319.
- Hydroxy ethyl Thiamin diphosphate + Lipoamide <=> S-Acetyldihydrolipoamide + Thiamine diphosphate in the cytosol. 2-alpha-Hydroxyethylthiamine diphosphate lipoamide, encoded by MOOJMJEB_01123.
- Acetate + ATP + CoA => Acetyl-CoA + AMP + Diphosphate in the cytosol. Acetyl-CoA synthetase (EC 6.2.1.1), encoded by MOOJMJEB_01951. Rhea 23176, 23177; KEGG R00235; MetaNetX MNXR95413.
- Acetaldehyde + CoA + NAD+ <=> Acetyl-CoA + H+ + NADH in the cytosol. Acetaldehyde dehydrogenase (acetylating) (EC 1.2.1.10), encoded by MOOJMJEB_03110 or MOOJMJEB_03192. Rhea 23288, 23289; KEGG R00228; MetaNetX MNXR95210.
- L-Lactaldehyde + NAD+ <=> H+ + Methylglyoxal + NADH in the cytosol. Alcohol dehydrogenase (L-lactaldehyde) (EC 1.1.1.21, 1.1.1.6, 1.1.1.78), encoded by MOOJMJEB_05412. KEGG R02531, R10715; MetaNetX MNXR95715.
- H2O + Methylglyoxal + NAD+ => 2 H+ + NADH + Pyruvate in the cytosol. PANO, encoded by MOOJMJEB_00263.
- D-3-Amino-isobutanoate + Pyruvate <=> 2-Methyl-3-oxopropanoate + L-Alanine in the cytosol. D3AIBT, no gene assigned.
- H+ + Pyruvate => Acetaldehyde + CO2 in the cytosol. Pyruvate decarboxylase (EC 4.1.1.1), encoded by MOOJMJEB_01296. Rhea 45484, 45485; KEGG R00224; MetaNetX MNXR103379.
- Acetaldehyde + H+ + NADH <=> Ethanol + NAD+ in the cytosol. Alcohol dehydrogenase  reverse rxn  acetaldehyde   ethanol (EC 1.1.1.1, 1.1.1.71), encoded by MOOJMJEB_03998 or MOOJMJEB_05207 or MOOJMJEB_05412. Rhea 25290, 25291; KEGG R00754; MetaNetX MNXR95725.
- Ethanol + NAD+ <=> Acetaldehyde + H+ + NADH in the cytosol. Alcohol dehydrogenase (ethanol) (EC 1.1.1.1, 1.1.1.71), encoded by MOOJMJEB_03070 or MOOJMJEB_03998 or MOOJMJEB_05412. Rhea 25290, 25291; KEGG R00754; MetaNetX MNXR95725.
- Reduced glutathione + D-Lactaldehyde + NAD+ <=> H+ + (R)-S-Lactoylglutathione + NADH in the cytosol. D-Lactaldehyde NAD+ oxidoreductase (glutathione-formylating), encoded by MOOJMJEB_05412. KEGG R03082; MetaNetX MNXR101009.
- ATP [cytosol] + H2O [cytosol] + Sodium [cytosol] => ADP [cytosol] + H+ [cytosol] + Sodium [extracellular space] + Phosphate [cytosol]. Sodium transport out via ABC system (EC 3.6.3.15, 3.6.3.7), encoded by MOOJMJEB_01259 and MOOJMJEB_01260. Rhea 14633, 14634; MetaNetX MNXR101802.
- H+ [cytosol] + 2 Sodium [cytosol] + Oxaloacetate [cytosol] => CO2 [cytosol] + 2 Sodium [periplasm] + Pyruvate [cytosol]. Oxaloacetate decarboxylase sodium pump, encoded by MOOJMJEB_02485. MetaNetX MNXR102098.

Genes: MOOJMJEB_03110, MOOJMJEB_03192, MOOJMJEB_01970, MOOJMJEB_01123, MOOJMJEB_01951, MOOJMJEB_05412, MOOJMJEB_03998, MOOJMJEB_05207, MOOJMJEB_03070, MOOJMJEB_01259, MOOJMJEB_01260, MOOJMJEB_02485, MOOJMJEB_00263, MOOJMJEB_04489, MOOJMJEB_01296

Subsystem: Pyruvate metabolism